One subsystem of SRR9220794.asm1 (Gibbons-Lab/2021_microbiome_course_data), a genome-scale metabolic model of an organism or community that the file does not name: 4 reactions and 7 genes.
The model file names no subsystems; reactions are grouped by the subsystem or pathway that their identifiers have in BiGG, VMH, KEGG or MetaCyc, so a group may be only a fragment of its pathway.

1. FRD5, EC 1.3.99.1
   Fumarate + Menaquinol 6 => Menaquinone 6 + Succinate  (cytosol)
   Genes: k141_41_46
   MetaNetX MNXR99640

2. Pyruvate carboxylase, EC 6.4.1.1
   ATP + Bicarbonate + Pyruvate => ADP + H+ + Oxaloacetate + Phosphate  (cytosol)
   Genes: k141_157_19 or k141_157_20
   Rhea 20844, 20845; KEGG R00344; MetaNetX MNXR102391

3. Pyruvate dehydrogenase (dihydrolipoamide dehydrogenase) reversible, EC 1.8.1.4
   Dihydrolipoamide + Nicotinamide adenine dinucleotide => H+ + Lipoamide + Nicotinamide adenine dinucleotide - reduced  (cytosol)
   Genes: k141_226_3 or k141_245_36 or k141_268_21
   Rhea 33059, 33060; KEGG R01698; MetaNetX MNXR100066

4. Oxoglutarate dehydrogenase (lipoamide), EC 1.2.4.2
   2-Oxoglutarate + H+ + Lipoamide <=> CO2 + S Succinyldihydrolipoamide  (cytosol)
   Genes: k141_128_29
   MetaNetX MNXR95657

Subsystem: TCA cycle